One subsystem of bin57.mdl (vicru93/Community-scale-metabolic-modelling-in-AD), a genome-scale metabolic model of an organism or community that the file does not name: 6 reactions and 9 genes.
The model file names no subsystems; reactions are grouped by the subsystem or pathway that their identifiers have in BiGG, VMH, KEGG or MetaCyc, so a group may be only a fragment of its pathway.

1. arsenate reductase
   2 GSH + H+ + Arsenate <=> H2O + Oxidized glutathione + Arsenite  (cytosol)
   Genes: bin57.fa_assembly.RAST.CDS.378_mRNA and bin57.fa_assembly.RAST.CDS.378

2. zinc transport via ABC system, EC 3.A.1.15.-, 7.2.2.s
   H2O [cytosol] + ATP [cytosol] + Zn2+ [extracellular space] => ADP [cytosol] + Phosphate [cytosol] + Zn2+ [cytosol] + H+ [cytosol]
   Genes: bin57.fa_assembly.RAST.CDS.2155 and bin57.fa_assembly.RAST.CDS.2156_mRNA and bin57.fa_assembly.RAST.CDS.2155_mRNA and bin57.fa_assembly.RAST.CDS.2156

3. Copper-transporting ATPase, EC 3.6.3.4, 3.6.3.-
   H2O [cytosol] + ATP [cytosol] + Cu2+ [cytosol] => ADP [cytosol] + Phosphate [cytosol] + Cu2+ [extracellular space] + H+ [cytosol]
   Genes: bin57.fa_assembly.RAST.CDS.1050 and bin57.fa_assembly.RAST.CDS.1049 and bin57.fa_assembly.RAST.CDS.146

4. Mercury (Hg+2) ABC transporter (periplasm)
   H2O [cytosol] + ATP [cytosol] + Hg2+ [cytosol] => ADP [cytosol] + Phosphate [cytosol] + H+ [cytosol] + Hg2+ [extracellular space]
   Genes: bin57.fa_assembly.RAST.CDS.1050 and bin57.fa_assembly.RAST.CDS.1049 and bin57.fa_assembly.RAST.CDS.146

5. enterobactin Fe(III) binding (spontaneous)
   Enterobactin + fe3 <=> Fe-enterochlin  (extracellular space)

6. Chloride/proton antiport
   H+ [cytosol] + 2 Cl- [extracellular space] => H+ [extracellular space] + 2 Cl- [cytosol]

Genes: bin57.fa_assembly.RAST.CDS.378_mRNA, bin57.fa_assembly.RAST.CDS.378, bin57.fa_assembly.RAST.CDS.2155, bin57.fa_assembly.RAST.CDS.2156_mRNA, bin57.fa_assembly.RAST.CDS.2155_mRNA, bin57.fa_assembly.RAST.CDS.2156, bin57.fa_assembly.RAST.CDS.1050, bin57.fa_assembly.RAST.CDS.1049, bin57.fa_assembly.RAST.CDS.146

Subsystem: Inorganic Ion Transport and Metabolism